Ascorbate and aldarate metabolism in Escherichia coli p0305293 6
Subsystem of AGORA2 Escherichia coli p0305293 6, a genome-scale metabolic model of Escherichia coli p0305293 6, version 2.01. It holds 6 reactions and 4 genes.

1. L-ascorbate 6-phosphate lactonase (ASCBPL), EC 3.1.1.-
   L-ascorbate-6-phosphate + H2O -> 3-keto-L-gulonate-6-phosphate + H+  (cytosol)
   Genes: ECP03052936_RS03175
   MetaNetX MNXR68413

2. galactarate dehydratase (GALCTD), EC 4.2.1.42
   D-Galactarate -> 5-Dehydro-4-deoxy-D-glucarate + H2O  (cytosol)
   Genes: ECP03052936_RS08070
   MetaNetX MNXR2498

3. 5-dehydro-4-deoxyglucarate aldolase (GLCRAL), EC 4.1.2.20
   5-Dehydro-4-deoxy-D-glucarate -> 2-Hydroxy-3-oxopropanoate + Pyruvate  (cytosol)
   Genes: ECP03052936_RS08080
   MetaNetX MNXR2674

4. 2-dehydro-3-deoxyglucarate aldolase (EC 4.1.2.20) (2DH3DGLCA)
   2-Hydroxy-3-oxopropanoate + Pyruvate <-> 2-Dehydro-3-deoxy-D-glucarate  (cytosol)
   Genes: ECP03052936_RS08080
   MetaNetX MNXR6097

5. glucarate dehydratase (GLCRD), EC 4.2.1.40
   D-glucarate(2-) -> 5-Dehydro-4-deoxy-D-glucarate + H2O  (cytosol)
   Genes: ECP03052936_RS10015
   MetaNetX MNXR2675

6. D-glucarate hydro-lyase (GLCRHL), EC 4.2.1.40
   D-glucarate(2-) -> 2-Dehydro-3-deoxy-D-glucarate + H2O  (cytosol)
   Genes: ECP03052936_RS10015
   MetaNetX MNXR17798